inulin degradation in an organism or community that the file does not name
Subsystem of bin_011 (David-Lee86/min-com-choc), a genome-scale metabolic model of an organism or community that the file does not name. It holds 3 reactions and 1 gene.

- difructose anhydride III + H2O → inulobiose in the cytosol. RXN-22585, no gene assigned.
- inulobiose + H2O → 2 D-fructofuranose in the cytosol. RXN-22587, encoded by bin_011_contig21_55095_56570_+.
- an inulin → an inulin + difructose anhydride III in the cytosol. (2->1)-beta-D-fructan lyase (alpha-D-fructofuranose-beta-D-fructofuranose-1,2':2,3'-dianhydride-forming), no gene assigned.